Lysine degradation - Bdellovibrio sp. KM01
KEGG pathway bdk00310
Organism: Bdellovibrio sp. KM01 (Prokaryotes > Bacteria > Bdellovibrionota > Bdellovibrio)
The steps and any description are KEGG's general ones. This genome's genes are matched to them by orthology.
Class: Metabolism > Amino acid metabolism

[Reactions]
  5-Oxopentanoate <=> Glutarate. 5-Oxopentanoate + NAD+ + H2O <=> Glutarate + NADH + H+ (R02401, EC 1.2.1.20). Catalysed by succinate-semialdehyde dehydrogenase / glutarate-semialdehyde dehydrogenase: HW988_10020.
  Glutaryl-CoA => Crotonoyl-CoA. Glutaryl-CoA + Electron-transferring flavoprotein <=> Crotonoyl-CoA + Reduced electron-transferring flavoprotein + CO2 (R02488, EC 1.3.8.6). Catalysed by glutaryl-CoA dehydrogenase: HW988_03405.
  Crotonoyl-CoA => (S)-3-Hydroxybutanoyl-CoA. (S)-3-Hydroxybutanoyl-CoA <=> Crotonoyl-CoA + H2O (R03026, EC 4.2.1.17). Catalysed by 3-hydroxyacyl-CoA dehydrogenase / enoyl-CoA hydratase / 3-hydroxybutyryl-CoA epimerase: HW988_10475.
  (S)-3-Hydroxybutanoyl-CoA <=> Acetoacetyl-CoA. (S)-3-Hydroxybutanoyl-CoA + NAD+ <=> Acetoacetyl-CoA + NADH + H+ (R01975, EC 1.1.1.35). Catalysed by 3-hydroxyacyl-CoA dehydrogenase / enoyl-CoA hydratase / 3-hydroxybutyryl-CoA epimerase: HW988_10475.
  Acetoacetyl-CoA => Acetyl-CoA. 2 Acetyl-CoA <=> CoA + Acetoacetyl-CoA (R00238, EC 2.3.1.9). Catalysed by acetyl-CoA C-acetyltransferase: HW988_09245, HW988_15525.
  [Dihydrolipoyllysine-residue succinyltransferase] S-glutaryldihydrolipoyllysine => Glutaryl-CoA. Glutaryl-CoA + Enzyme N6-(dihydrolipoyl)lysine <=> CoA + [Dihydrolipoyllysine-residue succinyltransferase] S-glutaryldihydrolipoyllysine (R02571, EC 2.3.1.61). Catalysed by 2-oxoglutarate dehydrogenase E2 component (dihydrolipoamide succinyltransferase): odhB (HW988_05755).
  Enzyme N6-(dihydrolipoyl)lysine => Enzyme N6-(lipoyl)lysine. Enzyme N6-(dihydrolipoyl)lysine + NAD+ <=> Enzyme N6-(lipoyl)lysine + NADH + H+ (R07618, EC 1.8.1.4). Catalysed by dihydrolipoyl dehydrogenase: lpdA (HW988_05710), lpdA (HW988_15515).
  L-Lysine <=> (3S)-3,6-Diaminohexanoate (R00461, EC 5.4.3.2). Catalysed by lysine 2,3-aminomutase: HW988_16535.
  4-Trimethylammoniobutanal => 4-Trimethylammoniobutanoate. 4-Trimethylammoniobutanal + NAD+ + H2O <=> 4-Trimethylammoniobutanoate + NADH + H+ (R03283, EC 1.2.1.3). Catalysed by aldehyde dehydrogenase (NAD+): HW988_11275.
